AGORA2 Staphylococcus epidermidis NIHLM008: Phenylalanine metabolism
Organism: Staphylococcus epidermidis NIHLM008
13 reactions and 14 genes.

1. 3-deoxy-D-arabino-heptulosonate 7-phosphate synthetase, EC 4.1.2.15
   D-Erythrose 4-phosphate + H2O + Phosphoenolpyruvate => 2-Dehydro-3-deoxy-D-arabino-heptonate 7-phosphate + phosphate  (cytosol)
   Genes: unknown genes and HMPREF9977_RS10690

2. 3-dehydroquinate synthase, EC 4.2.3.4
   2-Dehydro-3-deoxy-D-arabino-heptonate 7-phosphate => 3-Dehydroquinate + phosphate  (cytosol)
   Genes: HMPREF9977_RS09475 or WP_002502381.1

3. 3-dehydroquinate dehydratase, irreversible, EC 4.2.1.10
   3-Dehydroquinate => 3-Dehydroshikimate + H2O  (cytosol)
   Genes: HMPREF9977_RS06805

4. shikimate dehydrogenase, EC 1.1.1.25
   3-Dehydroshikimate + H+ + NADPH <=> NADP+ + Shikimate  (cytosol)
   Genes: HMPREF9977_RS10075 or WP_002502365.1

5. shikimate kinase, EC 2.7.1.71
   ATP + Shikimate => ADP + H+ + Shikimate 5-phosphate  (cytosol)
   Genes: 979217.3.285_1.peg

6. 3-phosphoshikimate 1-carboxyvinyltransferase, EC 2.5.1.19
   Phosphoenolpyruvate + Shikimate 5-phosphate <=> 5-O-(1-Carboxyvinyl)-3-phosphoshikimate + phosphate  (cytosol)
   Genes: 979217.3.352.peg

7. chorismate synthase, EC 4.2.3.5
   5-O-(1-Carboxyvinyl)-3-phosphoshikimate => chorismate + phosphate  (cytosol)
   Genes: 979217.3.350.peg

8. chorismate mutase, EC 5.4.99.5
   chorismate => Prephenate  (cytosol)
   Genes: 979217.3.102_10.peg

9. L-arogenate:2-oxoglutarate aminotransferase, EC 2.6.1.57
   L-Arogenate + Oxaloacetate <=> L-aspartate + Prephenate  (cytosol)
   Genes: 979217.3.2267_21.peg

10. prephenate dehydratase, EC 4.2.1.51
   H+ + Prephenate => CO2 + H2O + keto-phenylpyruvate  (cytosol)
   Genes: 979217.3.2248_13.peg

11. D-Phenylalanine:2-oxoglutarate aminotransferase
   2-Oxoglutarate + D-Phenylalanine <=> D-Glutamate + keto-phenylpyruvate  (cytosol)
   Genes: dat

12. Phenylalanine Transaminase, EC 2.6.1.1, 2.6.1.42, 2.6.1.5, 2.6.1.57, 2.6.1.58, 2.6.1.9
   2-Oxoglutarate + L-phenylalanine <=> L-glutamate + keto-phenylpyruvate  (cytosol)
   Genes: 979217.3.2267_21.peg

13. 2-oxopent-4-enoate hydratase, EC 4.2.1.80
   H2O + 2-Oxopent-4-enoate => 4-Hydroxy-2-oxopentanoate  (cytosol)
   Genes: WP_002455900.1